A KEGG organism pathway
Organism: Vibrio kanaloae (Prokaryotes > Bacteria > other Gammaproteobacteria > Vibrio) (part 1 of 2)
Derived from the reference map by orthology, which does not show that the pathway is active here.

[Reaction sequence 1]
1) L-Glutamate => L-Glutamyl-tRNA(Glu). tRNA(Glu) + L-Glutamate + ATP <=> L-Glutamyl-tRNA(Glu) + Diphosphate + AMP (R05578, EC 6.1.1.17). Catalysed by glutamyl-tRNA synthetase: gltX (BTD91_10340).
2) L-Glutamyl-tRNA(Glu) => (S)-4-Amino-5-oxopentanoate. L-Glutamyl-tRNA(Glu) + NADPH + H+ <=> (S)-4-Amino-5-oxopentanoate + tRNA(Glu) + NADP+ (R04109, EC 1.2.1.70). Catalysed by glutamyl-tRNA reductase: hemA (BTD91_10245).
3) (S)-4-Amino-5-oxopentanoate => 5-Aminolevulinate. 5-Aminolevulinate <=> (S)-4-Amino-5-oxopentanoate (R02272, EC 5.4.3.8). Catalysed by glutamate-1-semialdehyde 2,1-aminomutase: hemL (BTD91_09305).
4) 5-Aminolevulinate => Porphobilinogen. 2 5-Aminolevulinate <=> Porphobilinogen + 2 H2O (R00036, EC 4.2.1.24). Catalysed by porphobilinogen synthase: hemB (BTD91_05895).
5) Porphobilinogen => Hydroxymethylbilane. 4 Porphobilinogen + H2O <=> Hydroxymethylbilane + 4 Ammonia (R00084, EC 2.5.1.61). Catalysed by hydroxymethylbilane synthase: hemC (BTD91_06790).
6) Hydroxymethylbilane => Uroporphyrinogen III. Hydroxymethylbilane <=> Uroporphyrinogen III + H2O (R03165, EC 4.2.1.75). Catalysed by uroporphyrinogen-III synthase: BTD91_06785.
7) Uroporphyrinogen III => Coproporphyrinogen III. Uroporphyrinogen III <=> Coproporphyrinogen III + 4 CO2 (R03197, EC 4.1.1.37). Catalysed by uroporphyrinogen decarboxylase: hemE (BTD91_07215).
8) Coproporphyrinogen III => Protoporphyrinogen IX. Coproporphyrinogen III + Oxygen <=> Protoporphyrinogen IX + 2 CO2 + 2 H2O (R03220, EC 1.3.3.3). Catalysed by coproporphyrinogen III oxidase: hemF (BTD91_06500). Alternatively: Coproporphyrinogen III + 2 S-Adenosyl-L-methionine <=> Protoporphyrinogen IX + 2 CO2 + 2 L-Methionine + 2 5'-Deoxyadenosine (R06895, EC 1.3.98.3). Catalysed by oxygen-independent coproporphyrinogen III oxidase: hemN (BTD91_05850).
9) Protoporphyrinogen IX => Protoporphyrin. Protoporphyrinogen IX + 3 Quinone <=> Protoporphyrin + 3 Hydroquinone (R09489, EC 1.3.5.3). Catalysed by menaquinone-dependent protoporphyrinogen oxidase: hemG (BTD91_06135).
10) Protoporphyrin => Heme. Protoporphyrin + Fe2+ <=> Heme + 2 H+ (R00310, EC 4.98.1.1). Catalysed by protoporphyrin/coproporphyrin ferrochelatase: hemH (BTD91_02320).

[Reaction sequence 2]
1) Cob(II)yrinate a,c diamide => Adenosyl cobyrinate a,c diamide. 2 ATP + 2 Cob(II)yrinate a,c diamide + [Reduced NADPH---hemoprotein reductase] <=> 2 Triphosphate + 2 Adenosyl cobyrinate a,c diamide + [Oxidized NADPH---hemoprotein reductase] (R12184, EC 2.5.1.17). Catalysed by cob(I)alamin adenosyltransferase: cobO (BTD91_01520).
2) Adenosyl cobyrinate a,c diamide => Adenosyl cobyrinate hexaamide. Adenosyl cobyrinate a,c diamide + 4 L-Glutamine + 4 ATP + 4 H2O <=> Adenosyl cobyrinate hexaamide + 4 L-Glutamate + 4 Orthophosphate + 4 ADP (R05225, EC 6.3.5.10). Catalysed by adenosylcobyric acid synthase: BTD91_20090.
3) Adenosyl cobyrinate hexaamide => Adenosyl cobinamide. ATP + Adenosyl cobyrinate hexaamide + (R)-1-Aminopropan-2-ol <=> ADP + Orthophosphate + Adenosyl cobinamide (R07302, EC 6.3.1.10). Catalysed by adenosylcobinamide-phosphate synthase: BTD91_04010.
4) Adenosyl cobinamide => Adenosyl cobinamide phosphate. Adenosyl cobinamide + ATP <=> Adenosyl cobinamide phosphate + ADP (R05221, EC 2.7.1.156). Catalysed by adenosylcobinamide kinase / adenosylcobinamide-phosphate guanylyltransferase: cobU (BTD91_12965). Alternatively: Adenosyl cobinamide + GTP <=> Adenosyl cobinamide phosphate + GDP (R06558, EC 2.7.1.156). Catalysed by adenosylcobinamide kinase / adenosylcobinamide-phosphate guanylyltransferase: cobU.
* Alternative to steps 3-4: Adenosyl cobyrinate hexaamide => Adenosyl cobinamide phosphate. Adenosyl cobyrinate hexaamide + D-1-Aminopropan-2-ol O-phosphate + ATP <=> Adenosyl cobinamide phosphate + ADP + Orthophosphate (R06529, EC 6.3.1.10). Catalysed by adenosylcobinamide-phosphate synthase: BTD91_04010.
5) Adenosyl cobinamide phosphate => Adenosine-GDP-cobinamide. Adenosyl cobinamide phosphate + GTP <=> Adenosine-GDP-cobinamide + Diphosphate (R05222, EC 2.7.7.62). Catalysed by adenosylcobinamide kinase / adenosylcobinamide-phosphate guanylyltransferase: cobU.
6) New starting compound: Dimethylbenzimidazole => N1-(5-Phospho-alpha-D-ribosyl)-5,6-dimethylbenzimidazole. Nicotinate D-ribonucleotide + Dimethylbenzimidazole <=> Nicotinate + N1-(5-Phospho-alpha-D-ribosyl)-5,6-dimethylbenzimidazole + H+ (R04148, EC 2.4.2.21). Catalysed by nicotinate-nucleotide--dimethylbenzimidazole phosphoribosyltransferase: cobT (BTD91_12955).
7) N1-(5-Phospho-alpha-D-ribosyl)-5,6-dimethylbenzimidazole => alpha-Ribazole. N1-(5-Phospho-alpha-D-ribosyl)-5,6-dimethylbenzimidazole + H2O <=> alpha-Ribazole + Orthophosphate (R04594, EC 3.1.3.73). Catalysed by alpha-ribazole phosphatase: BTD91_12970.
8) Adenosine-GDP-cobinamide + alpha-Ribazole => Cobamide coenzyme. Cobamide coenzyme + GMP <=> Adenosine-GDP-cobinamide + alpha-Ribazole (R05223, EC 2.7.8.26). Catalysed by adenosylcobinamide-GDP ribazoletransferase: BTD91_12960.

[Reaction sequence 3]
1) GTP => 2,5-Diamino-6-(5-phospho-D-ribosylamino)pyrimidin-4(3H)-one. GTP + 4 H2O <=> Formate + 2,5-Diamino-6-(5-phospho-D-ribosylamino)pyrimidin-4(3H)-one + 2 Orthophosphate (R00425, EC 3.5.4.25). Catalysed by GTP cyclohydrolase II: BTD91_00600; 3,4-dihydroxy 2-butanone 4-phosphate synthase / GTP cyclohydrolase II: ribB (BTD91_03070).
2) 2,5-Diamino-6-(5-phospho-D-ribosylamino)pyrimidin-4(3H)-one => 5-Amino-6-(5'-phosphoribosylamino)uracil. 2,5-Diamino-6-(5-phospho-D-ribosylamino)pyrimidin-4(3H)-one + H2O <=> 5-Amino-6-(5'-phosphoribosylamino)uracil + Ammonia (R03459, EC 3.5.4.26). Catalysed by diaminohydroxyphosphoribosylaminopyrimidine deaminase / 5-amino-6-(5-phosphoribosylamino)uracil reductase: ribD (BTD91_03080).
3) 5-Amino-6-(5'-phosphoribosylamino)uracil => 5-Amino-6-(5'-phospho-D-ribitylamino)uracil. 5-Amino-6-(5'-phospho-D-ribitylamino)uracil + NADP+ <=> 5-Amino-6-(5'-phosphoribosylamino)uracil + NADPH + H+ (R03458, EC 1.1.1.193). Catalysed by diaminohydroxyphosphoribosylaminopyrimidine deaminase / 5-amino-6-(5-phosphoribosylamino)uracil reductase: ribD.
4) 5-Amino-6-(5'-phospho-D-ribitylamino)uracil => 5-Amino-6-(1-D-ribitylamino)uracil. 5-Amino-6-(5'-phospho-D-ribitylamino)uracil + H2O <=> 5-Amino-6-(1-D-ribitylamino)uracil + Orthophosphate (R07280, EC 3.1.3.104). Catalysed by FMN hydrolase / 5-amino-6-(5-phospho-D-ribitylamino)uracil phosphatase: yigB (BTD91_06830).
5) New starting compound: D-Ribulose 5-phosphate => L-3,4-Dihydroxybutan-2-one 4-phosphate. D-Ribulose 5-phosphate <=> L-3,4-Dihydroxybutan-2-one 4-phosphate + Formate (R07281, EC 4.1.99.12). Catalysed by 3,4-dihydroxy 2-butanone 4-phosphate synthase: BTD91_16110; 3,4-dihydroxy 2-butanone 4-phosphate synthase / GTP cyclohydrolase II: ribB.
6) 5-Amino-6-(1-D-ribitylamino)uracil + L-3,4-Dihydroxybutan-2-one 4-phosphate => 6,7-Dimethyl-8-(D-ribityl)lumazine. 5-Amino-6-(1-D-ribitylamino)uracil + L-3,4-Dihydroxybutan-2-one 4-phosphate <=> 6,7-Dimethyl-8-(D-ribityl)lumazine + 2 H2O + Orthophosphate (R04457, EC 2.5.1.78). Catalysed by 6,7-dimethyl-8-ribityllumazine synthase: ribE (BTD91_03065).
7) 6,7-Dimethyl-8-(D-ribityl)lumazine => Riboflavin. 2 6,7-Dimethyl-8-(D-ribityl)lumazine <=> Riboflavin + 5-Amino-6-(1-D-ribitylamino)uracil (R00066, EC 2.5.1.9). Catalysed by riboflavin synthase: BTD91_03075, BTD91_13775.
8) Riboflavin => FMN. ATP + Riboflavin <=> ADP + FMN (R00549, EC 2.7.1.26). Catalysed by riboflavin kinase / FMN adenylyltransferase: ribF (BTD91_03675).
9) FMN => FAD. ATP + FMN <=> Diphosphate + FAD (R00161, EC 2.7.7.2). Catalysed by riboflavin kinase / FMN adenylyltransferase: ribF.

[Reaction sequence 4]
1) Chorismate <=> Isochorismate (R01717, EC 5.4.4.2). Catalysed by menaquinone-specific isochorismate synthase: BTD91_10995.
2) Isochorismate => 2-Succinyl-5-enolpyruvyl-6-hydroxy-3-cyclohexene-1-carboxylate. Isochorismate + 2-Oxoglutarate <=> 2-Succinyl-5-enolpyruvyl-6-hydroxy-3-cyclohexene-1-carboxylate + CO2 (R08165, EC 2.2.1.9). Catalysed by 2-succinyl-5-enolpyruvyl-6-hydroxy-3-cyclohexene-1-carboxylate synthase: BTD91_11000.
3) 2-Succinyl-5-enolpyruvyl-6-hydroxy-3-cyclohexene-1-carboxylate => (1R,6R)-6-Hydroxy-2-succinylcyclohexa-2,4-diene-1-carboxylate. 2-Succinyl-5-enolpyruvyl-6-hydroxy-3-cyclohexene-1-carboxylate <=> (1R,6R)-6-Hydroxy-2-succinylcyclohexa-2,4-diene-1-carboxylate + Pyruvate (R08166, EC 4.2.99.20). Catalysed by 2-succinyl-6-hydroxy-2,4-cyclohexadiene-1-carboxylate synthase: menH (BTD91_11005).
4) (1R,6R)-6-Hydroxy-2-succinylcyclohexa-2,4-diene-1-carboxylate => 2-Succinylbenzoate. 2-Succinylbenzoate + H2O <=> (1R,6R)-6-Hydroxy-2-succinylcyclohexa-2,4-diene-1-carboxylate (R04031, EC 4.2.1.113). Catalysed by o-succinylbenzoate synthase: menC (BTD91_11015).
5) 2-Succinylbenzoate => 2-Succinylbenzoyl-CoA. ATP + 2-Succinylbenzoate + CoA <=> AMP + Diphosphate + 2-Succinylbenzoyl-CoA (R04030, EC 6.2.1.26). Catalysed by o-succinylbenzoate---CoA ligase: menE (BTD91_11020).
6) 2-Succinylbenzoyl-CoA => 1,4-Dihydroxy-2-naphthoyl-CoA. 2-Succinylbenzoyl-CoA <=> 1,4-Dihydroxy-2-naphthoyl-CoA + H2O (R07263, EC 4.1.3.36). Catalysed by naphthoate synthase: menB (BTD91_11010).
7) 1,4-Dihydroxy-2-naphthoyl-CoA => 1,4-Dihydroxy-2-naphthoate. 1,4-Dihydroxy-2-naphthoyl-CoA + H2O <=> 1,4-Dihydroxy-2-naphthoate + CoA (R07262, EC 3.1.2.28). Catalysed by 1,4-dihydroxy-2-naphthoyl-CoA hydrolase: BTD91_20310.
8) 1,4-Dihydroxy-2-naphthoate + all-trans-Polyprenyl diphosphate => Demethylmenaquinol. all-trans-Polyprenyl diphosphate + 1,4-Dihydroxy-2-naphthoate <=> Demethylmenaquinol + Diphosphate + CO2 (R10757, EC 2.5.1.74). Catalysed by 1,4-dihydroxy-2-naphthoate polyprenyltransferase: BTD91_07480.
9) Demethylmenaquinol => Menaquinol. Demethylmenaquinol + S-Adenosyl-L-methionine <=> Menaquinol + S-Adenosyl-L-homocysteine (R09736, EC 2.1.1.163). Catalysed by demethylmenaquinone methyltransferase / 2-methoxy-6-polyprenyl-1,4-benzoquinol methylase: ubiE (BTD91_05930).

[Reaction sequence 5]
1) Chorismate <=> 4-Hydroxybenzoate. 4-Hydroxybenzoate + Pyruvate <=> Chorismate (R01302, EC 4.1.3.40). Catalysed by chorismate lyase: BTD91_06965.
2) 4-Hydroxybenzoate + all-trans-Polyprenyl diphosphate => 4-Hydroxy-3-polyprenylbenzoate. all-trans-Polyprenyl diphosphate + 4-Hydroxybenzoate <=> 4-Hydroxy-3-polyprenylbenzoate + Diphosphate (R05000, EC 2.5.1.39). Catalysed by 4-hydroxybenzoate polyprenyltransferase: ubiA (BTD91_06970).
3) 4-Hydroxy-3-polyprenylbenzoate => 2-Polyprenylphenol. 2-Polyprenylphenol + CO2 <=> 4-Hydroxy-3-polyprenylbenzoate (R04985, EC 4.1.1.98). Catalysed by 4-hydroxy-3-polyprenylbenzoate decarboxylase: ubiD (BTD91_06705); flavin prenyltransferase: BTD91_08100.
4) 2-Polyprenylphenol => 2-Polyprenyl-6-hydroxyphenol. 2-Polyprenylphenol + NADPH + H+ + Oxygen <=> 2-Polyprenyl-6-hydroxyphenol + NADP+ + H2O (R08768, EC 1.14.13.240). Catalysed by 2-polyprenylphenol 6-hydroxylase: BTD91_08655.
5) 2-Polyprenyl-6-hydroxyphenol => 2-Polyprenyl-6-methoxyphenol. 2-Polyprenyl-6-hydroxyphenol + S-Adenosyl-L-methionine <=> 2-Polyprenyl-6-methoxyphenol + S-Adenosyl-L-homocysteine (R08769, EC 2.1.1.222). Catalysed by 2-polyprenyl-6-hydroxyphenyl methylase / 3-demethylubiquinone-9 3-methyltransferase: ubiG (BTD91_00660).
6) 2-Polyprenyl-6-methoxyphenol => 2-Methoxy-6-all-trans-polyprenyl-1,4-benzoquinol. 2-Polyprenyl-6-methoxyphenol + Oxygen <=> 2-Methoxy-6-all-trans-polyprenyl-1,4-benzoquinol + H2O (R12658, EC 1.14.13.-). Catalysed by 2-octaprenyl-6-methoxyphenol hydroxylase: ubiH (BTD91_08650).
7) 2-Methoxy-6-all-trans-polyprenyl-1,4-benzoquinol => 5-Methoxy-2-methyl-3-(all-trans-polyprenyl)benzene-1,4-diol. S-Adenosyl-L-methionine + 2-Methoxy-6-all-trans-polyprenyl-1,4-benzoquinol <=> S-Adenosyl-L-homocysteine + 5-Methoxy-2-methyl-3-(all-trans-polyprenyl)benzene-1,4-diol (R09737, EC 2.1.1.201). Catalysed by demethylmenaquinone methyltransferase / 2-methoxy-6-polyprenyl-1,4-benzoquinol methylase: ubiE.
8) 5-Methoxy-2-methyl-3-(all-trans-polyprenyl)benzene-1,4-diol => 3-Demethylubiquinol. 5-Methoxy-2-methyl-3-(all-trans-polyprenyl)benzene-1,4-diol + Reduced acceptor + Oxygen <=> 3-Demethylubiquinol + Acceptor + H2O (R12067, EC 1.14.99.60). Catalysed by 3-demethoxyubiquinol 3-hydroxylase: BTD91_10115.
9) 3-Demethylubiquinol => Ubiquinol. S-Adenosyl-L-methionine + 3-Demethylubiquinol <=> S-Adenosyl-L-homocysteine + Ubiquinol (R12657, EC 2.1.1.64). Catalysed by 2-polyprenyl-6-hydroxyphenyl methylase / 3-demethylubiquinone-9 3-methyltransferase: ubiG.

[Reaction sequence 6 (genes listed for only part of it)]
1) GTP => Formamidopyrimidine nucleoside triphosphate. GTP + H2O <=> Formamidopyrimidine nucleoside triphosphate (R00428, EC 3.5.4.16). Catalysed by GTP cyclohydrolase IA: folE (BTD91_19290).
2) Formamidopyrimidine nucleoside triphosphate => 2,5-Diaminopyrimidine nucleoside triphosphate. Formamidopyrimidine nucleoside triphosphate + H2O <=> 2,5-Diaminopyrimidine nucleoside triphosphate + Formate (R05046, EC 3.5.4.16). Catalysed by GTP cyclohydrolase IA: folE.
3) 2,5-Diaminopyrimidine nucleoside triphosphate <=> 2,5-Diamino-6-(5'-triphosphoryl-3',4'-trihydroxy-2'-oxopentyl)-amino-4-oxopyrimidine (R05048, EC 3.5.4.16). Catalysed by GTP cyclohydrolase IA: folE.
4) 2,5-Diamino-6-(5'-triphosphoryl-3',4'-trihydroxy-2'-oxopentyl)-amino-4-oxopyrimidine => 7,8-Dihydroneopterin 3'-triphosphate. 7,8-Dihydroneopterin 3'-triphosphate + H2O <=> 2,5-Diamino-6-(5'-triphosphoryl-3',4'-trihydroxy-2'-oxopentyl)-amino-4-oxopyrimidine (R04639, EC 3.5.4.16). Catalysed by GTP cyclohydrolase IA: folE.
5) 7,8-Dihydroneopterin 3'-triphosphate => Dihydroneopterin phosphate. 7,8-Dihydroneopterin 3'-triphosphate + H2O <=> Dihydroneopterin phosphate + Diphosphate (R04638, EC 3.6.1.67). Catalysed by dihydroneopterin triphosphate diphosphatase: BTD91_13340.
6) Dihydroneopterin phosphate => 7,8-Dihydroneopterin. Reaction R04621. No gene is listed for this step.
* Alternative to steps 5-6: 7,8-Dihydroneopterin 3'-triphosphate => 7,8-Dihydroneopterin. 7,8-Dihydroneopterin 3'-triphosphate + 3 H2O <=> 7,8-Dihydroneopterin + 3 Orthophosphate (R04620, EC 3.1.3.1). Catalysed by alkaline phosphatase: BTD91_01915.
7) 7,8-Dihydroneopterin => 6-(Hydroxymethyl)-7,8-dihydropterin. 7,8-Dihydroneopterin <=> Glycolaldehyde + 6-(Hydroxymethyl)-7,8-dihydropterin (R03504, EC 4.1.2.25). Catalysed by 7,8-dihydroneopterin aldolase/epimerase/oxygenase: folB (BTD91_04315).
8) 6-(Hydroxymethyl)-7,8-dihydropterin => 6-Hydroxymethyl-7,8-dihydropterin diphosphate. ATP + 6-(Hydroxymethyl)-7,8-dihydropterin <=> AMP + 6-Hydroxymethyl-7,8-dihydropterin diphosphate (R03503, EC 2.7.6.3). Catalysed by 2-amino-4-hydroxy-6-hydroxymethyldihydropteridine diphosphokinase: folK (BTD91_04310), folK (BTD91_09165).
9) From the product of step 7: 6-(Hydroxymethyl)-7,8-dihydropterin => Dihydropteroate. 6-(Hydroxymethyl)-7,8-dihydropterin + 4-Aminobenzoate <=> Dihydropteroate + H2O (R03066, EC 2.5.1.15). Catalysed by dihydropteroate synthase: folP (BTD91_09370).
10) From the product of step 8: 6-Hydroxymethyl-7,8-dihydropterin diphosphate => Dihydropteroate. 6-Hydroxymethyl-7,8-dihydropterin diphosphate + 4-Aminobenzoate <=> Diphosphate + Dihydropteroate (R03067, EC 2.5.1.15). Catalysed by dihydropteroate synthase: folP.
11) Dihydropteroate => Dihydrofolate. ATP + Dihydropteroate + L-Glutamate <=> ADP + Orthophosphate + Dihydrofolate (R02237, EC 6.3.2.12, 6.3.2.17). Catalysed by dihydrofolate synthase / folylpolyglutamate synthase: folC (BTD91_01985).
12) Dihydrofolate <=> Tetrahydrofolate. Tetrahydrofolate + NAD+ <=> Dihydrofolate + NADH + H+ (R00936, EC 1.5.1.3). Catalysed by dihydrofolate reductase: folA (BTD91_04575). Alternatively: Tetrahydrofolate + NADP+ <=> Dihydrofolate + NADPH + H+ (R00939, EC 1.5.1.3). Catalysed by dihydrofolate reductase: folA.

[Reaction sequence 7 (genes listed for only part of it)]
1) Sulfur-carrier protein => Adenylyl-[sulfur-carrier protein]. Sulfur-carrier protein + ATP <=> Adenylyl-[sulfur-carrier protein] + Diphosphate (R07459, EC 2.7.7.73). Catalysed by sulfur carrier protein ThiS adenylyltransferase: BTD91_06575.
2) Adenylyl-[sulfur-carrier protein] => Thiocarboxy-[sulfur-carrier protein]. [Enzyme]-S-sulfanylcysteine + Adenylyl-[sulfur-carrier protein] + Reduced acceptor <=> AMP + Thiocarboxy-[sulfur-carrier protein] + [Enzyme]-cysteine + Acceptor (R07461, EC 2.8.1.4). Catalysed by tRNA uracil 4-sulfurtransferase: thiI (BTD91_03015).
3) New starting compound: L-Tyrosine => Iminoglycine. L-Tyrosine + S-Adenosyl-L-methionine + Reduced acceptor <=> Iminoglycine + 4-Cresol + 5'-Deoxyadenosine + L-Methionine + Acceptor (R10246, EC 4.1.99.19). Catalysed by 2-iminoacetate synthase: thiH (BTD91_06590).
4) 1-Deoxy-D-xylulose 5-phosphate + Iminoglycine + Thiocarboxy-[sulfur-carrier protein] => 2-[(2R,5Z)-2-Carboxy-4-methylthiazol-5(2H)-ylidene]ethyl phosphate. 1-Deoxy-D-xylulose 5-phosphate + Iminoglycine + Thiocarboxy-[sulfur-carrier protein] <=> 2-[(2R,5Z)-2-Carboxy-4-methylthiazol-5(2H)-ylidene]ethyl phosphate + Sulfur-carrier protein + 2 H2O (R10247, EC 2.8.1.10). Catalysed by thiazole synthase: BTD91_06585.
5) 2-[(2R,5Z)-2-Carboxy-4-methylthiazol-5(2H)-ylidene]ethyl phosphate => 2-(2-Carboxy-4-methylthiazol-5-yl)ethyl phosphate. Reaction R09977. No gene is listed for this step.
6) New starting compound: Aminoimidazole ribotide => 4-Amino-2-methyl-5-(phosphooxymethyl)pyrimidine. Aminoimidazole ribotide + S-Adenosyl-L-methionine <=> 4-Amino-2-methyl-5-(phosphooxymethyl)pyrimidine + 5'-Deoxyadenosine + L-Methionine + Formate + CO (R03472, EC 4.1.99.17). Catalysed by phosphomethylpyrimidine synthase: thiC (BTD91_06565).
7) 4-Amino-2-methyl-5-(phosphooxymethyl)pyrimidine => 4-Amino-5-hydroxymethyl-2-methylpyrimidine diphosphate. ATP + 4-Amino-2-methyl-5-(phosphooxymethyl)pyrimidine <=> ADP + 4-Amino-5-hydroxymethyl-2-methylpyrimidine diphosphate (R04509, EC 2.7.4.7). Catalysed by hydroxymethylpyrimidine/phosphomethylpyrimidine kinase: thiD (BTD91_19135).
8) 4-Amino-5-hydroxymethyl-2-methylpyrimidine diphosphate + 2-(2-Carboxy-4-methylthiazol-5-yl)ethyl phosphate => Thiamin monophosphate. 4-Amino-5-hydroxymethyl-2-methylpyrimidine diphosphate + 2-(2-Carboxy-4-methylthiazol-5-yl)ethyl phosphate <=> Thiamin monophosphate + Diphosphate + CO2 (R10712, EC 2.5.1.3). Catalysed by thiamine-phosphate pyrophosphorylase: BTD91_06570, thiE (BTD91_19170).
9) Thiamin monophosphate => Thiamin diphosphate. ATP + Thiamin monophosphate <=> ADP + Thiamin diphosphate (R00617, EC 2.7.4.16). Catalysed by thiamine-monophosphate kinase: thiL (BTD91_03055).

[Reaction sequence 8]
1) Chorismate <=> 4-Hydroxybenzoate. Reaction R01302 (BTD91_06965), as in step 1 of reaction sequence 5.
2) 4-Hydroxybenzoate + all-trans-Polyprenyl diphosphate => 4-Hydroxy-3-polyprenylbenzoate. Reaction R05000 (ubiA), as in step 2 of reaction sequence 5.
3) 4-Hydroxy-3-polyprenylbenzoate => 2-Polyprenylphenol. Reaction R04985 (ubiD, BTD91_08100), as in step 3 of reaction sequence 5.
4) 2-Polyprenylphenol => 2-Polyprenyl-6-hydroxyphenol. 2-Polyprenylphenol + Prephenate + Acceptor <=> 2-Polyprenyl-6-hydroxyphenol + Phenylpyruvate + CO2 + Reduced acceptor (R13439, EC 1.97.1.15). Catalysed by 2-(all-trans-polyprenyl)phenol 6-hydroxylase (prephenate) UbiU: BTD91_09450; 2-(all-trans-polyprenyl)phenol 6-hydroxylase (prephenate) UbiV: BTD91_09445.
5) 2-Polyprenyl-6-hydroxyphenol => 2-Polyprenyl-6-methoxyphenol. Reaction R08769 (ubiG), as in step 5 of reaction sequence 5.
6) 2-Polyprenyl-6-methoxyphenol => 2-Methoxy-6-all-trans-polyprenyl-1,4-benzoquinol. 2-Polyprenyl-6-methoxyphenol + Prephenate + Acceptor <=> 2-Methoxy-6-all-trans-polyprenyl-1,4-benzoquinol + Phenylpyruvate + CO2 + Reduced acceptor (R13440, EC 1.97.1.15). Catalysed by 2-(all-trans-polyprenyl)phenol 6-hydroxylase (prephenate) UbiU: BTD91_09450; 2-(all-trans-polyprenyl)phenol 6-hydroxylase (prephenate) UbiV: BTD91_09445.
7) 2-Methoxy-6-all-trans-polyprenyl-1,4-benzoquinol => 5-Methoxy-2-methyl-3-(all-trans-polyprenyl)benzene-1,4-diol. Reaction R09737 (ubiE), as in step 7 of reaction sequence 5.
8) 5-Methoxy-2-methyl-3-(all-trans-polyprenyl)benzene-1,4-diol => 3-Demethylubiquinol. 5-Methoxy-2-methyl-3-(all-trans-polyprenyl)benzene-1,4-diol + Prephenate + Acceptor <=> 3-Demethylubiquinol + Phenylpyruvate + CO2 + Reduced acceptor (R13441, EC 1.97.1.15). Catalysed by 2-(all-trans-polyprenyl)phenol 6-hydroxylase (prephenate) UbiU: BTD91_09450; 2-(all-trans-polyprenyl)phenol 6-hydroxylase (prephenate) UbiV: BTD91_09445.
9) 3-Demethylubiquinol => Ubiquinol. Reaction R12657 (ubiG), as in step 9 of reaction sequence 5.

[Reaction sequence 9]
1) D-Erythrose 4-phosphate <=> 4-Phospho-D-erythronate. D-Erythrose 4-phosphate + NAD+ + H2O <=> 4-Phospho-D-erythronate + NADH + H+ (R01825, EC 1.2.1.72). Catalysed by D-erythrose 4-phosphate dehydrogenase: epd (BTD91_08580).
2) 4-Phospho-D-erythronate <=> 2-Oxo-3-hydroxy-4-phosphobutanoate. 4-Phospho-D-erythronate + NAD+ <=> 2-Oxo-3-hydroxy-4-phosphobutanoate + NADH + H+ (R04210, EC 1.1.1.290). Catalysed by erythronate-4-phosphate dehydrogenase: BTD91_02010.
3) 2-Oxo-3-hydroxy-4-phosphobutanoate <=> O-Phospho-4-hydroxy-L-threonine. O-Phospho-4-hydroxy-L-threonine + 2-Oxoglutarate <=> 2-Oxo-3-hydroxy-4-phosphobutanoate + L-Glutamate (R05085, EC 2.6.1.52). Catalysed by phosphoserine aminotransferase: serC (BTD91_12405).
4) O-Phospho-4-hydroxy-L-threonine => 2-Amino-3-oxo-4-phosphonooxybutyrate. O-Phospho-4-hydroxy-L-threonine + NAD+ <=> 2-Amino-3-oxo-4-phosphonooxybutyrate + NADH + H+ (R05681, EC 1.1.1.262). Catalysed by 4-hydroxythreonine-4-phosphate dehydrogenase: pdxA (BTD91_04555).
5) 2-Amino-3-oxo-4-phosphonooxybutyrate => 3-Amino-2-oxopropyl phosphate. 2-Amino-3-oxo-4-phosphonooxybutyrate <=> 3-Amino-2-oxopropyl phosphate + CO2 (R07406, EC 1.1.1.262). Catalysed by 4-hydroxythreonine-4-phosphate dehydrogenase: pdxA.
6) 3-Amino-2-oxopropyl phosphate => Pyridoxine phosphate. 3-Amino-2-oxopropyl phosphate + 1-Deoxy-D-xylulose 5-phosphate <=> Pyridoxine phosphate + Orthophosphate + 2 H2O (R05838, EC 2.6.99.2). Catalysed by pyridoxine 5-phosphate synthase: pdxJ (BTD91_08730).
7) Pyridoxine phosphate => Pyridoxal phosphate. Pyridoxine phosphate + Oxygen <=> Hydrogen peroxide + Pyridoxal phosphate (R00278, EC 1.4.3.5). Catalysed by pyridoxamine 5'-phosphate oxidase: pdxH (BTD91_17355).

[Reaction sequence 10]
1) L-Glutamine => Carbamoyl phosphate. 2 ATP + L-Glutamine + HCO3- + H2O <=> 2 ADP + Orthophosphate + L-Glutamate + Carbamoyl phosphate (R00575, EC 6.3.5.5). Catalysed by carbamoyl-phosphate synthase large subunit: carB (BTD91_04035); carbamoyl-phosphate synthase small subunit: carA (BTD91_04040).

Name of this pathway: Biosynthesis of cofactors - Vibrio kanaloae
KEGG pathway vka01240
Class: Pathway map
